# Cardiolipin Biosynthesis CL(14:0/18:0/18:2(9Z,12Z)/18:2(9Z,12Z)) (SMP0096722, PW097745)

Organism: Drosophila melanogaster
Category: Metabolic

## Reactions
1. NADH + Dihydroxyacetone phosphate + Hydrogen Ion => NAD + Glycerol 3-phosphate; catalyst: Glycerol-3-phosphate dehydrogenase [NAD(+)], cytoplasmic (Gpdh)
2. Tetradecanoyl-CoA + Glycerol 3-phosphate => Coenzyme A + LPA(14:0/0:0); catalyst: BcDNA.GH07066 (mino)
3. Stearoyl-CoA + LPA(14:0/0:0) => Coenzyme A + PA(14:0/18:0); catalyst: 1-acyl-sn-glycerol-3-phosphate acyltransferase (Agpat1)
4. Transport: PA(14:0/18:0) [Mitochondrial Outer Membrane] => PA(14:0/18:0) [Mitochondrial Inner Membrane]
5. Cytidine triphosphate + PA(14:0/18:0) => CDP-DG(14:0/18:0) + Pyrophosphate; catalyst: Phosphatidate cytidylyltransferase (CdsA-RA); EC 2.7.7.41
6. CDP-DG(14:0/18:0) + Glycerol 3-phosphate => Cytidine monophosphate + PGP(14:0/18:0); catalyst: CDP-diacylglycerol--glycerol-3-phosphate 3-phosphatidyltransferase (PL D); EC 2.7.8.5
7. Water + PGP(14:0/18:0) => PG(14:0/18:0) + Phosphate; catalyst: Phosphatidylglycerophosphatase and protein-tyrosine phosphatase 1 (PTPMT1)
8. CDP-DG(18:2(9Z,12Z)/18:2(9Z,12Z)) + PG(14:0/18:0) => Cytidine monophosphate + CL(14:0/18:0/18:2(9Z,12Z)/18:2(9Z,12Z)); catalyst: Probable cardiolipin synthase (CMP-forming) (CLS)

## Linked pathways
Glycolysis via Dihydroxyacetone phosphate

## Proteins
Phosphatidate cytidylyltransferase (CdsA-RA, B6IDT4); BcDNA.GH07066 (mino, Q9Y137); 1-acyl-sn-glycerol-3-phosphate acyltransferase (Agpat1, Q9VYJ4); Glycerol-3-phosphate dehydrogenase [NAD(+)], cytoplasmic (Gpdh, Q9VML0); CDP-diacylglycerol--glycerol-3-phosphate 3-phosphatidyltransferase (PL D, Q9VE36); Phosphatidylglycerophosphatase and protein-tyrosine phosphatase 1 (PTPMT1, Q9VCI6); Probable cardiolipin synthase (CMP-forming) (CLS, Q9VBN4)

## Metabolites
CDP-DG(14:0/18:0); CDP-DG(18:2(9Z,12Z)/18:2(9Z,12Z)); CL(14:0/18:0/18:2(9Z,12Z)/18:2(9Z,12Z)); Coenzyme A; Cytidine monophosphate; Cytidine triphosphate; Dihydroxyacetone phosphate; Glycerol 3-phosphate; Hydrogen Ion; LPA(14:0/0:0); NAD; NADH; PA(14:0/18:0); PG(14:0/18:0); PGP(14:0/18:0); Phosphate; Pyrophosphate; Stearoyl-CoA; Tetradecanoyl-CoA; Water

## Summary
Cardiolipin (CL) is an important component of the inner mitochondrial membrane where it constitutes about 20% of the total lipid composition. It is essential for the optimal function of numerous enzymes that are involved in mitochondrial energy metabolism (Wikipedia). Cardiolipin biosynthesis occurs mainly in the mitochondria, but there also exists an alternative synthesis route for CDP-diacylglycerol that takes place in the endoplasmic reticulum. This second route may supplement this pathway. All membrane-localized enzymes are coloured dark green in the image. First, dihydroxyacetone phosphate (or glycerone phosphate) from glycolysis is used by the cytosolic enzyme glycerol-3-phosphate dehydrogenase [NAD(+)] to synthesize sn-glycerol 3-phosphate. Second, the mitochondrial outer membrane enzyme glycerol-3-phosphate acyltransferase esterifies an acyl-group to the sn-1 position of sn-glycerol 3-phosphate to form 1-acyl-sn-glycerol 3-phosphate (lysophosphatidic acid or LPA). Third, the enzyme 1-acyl-sn-glycerol-3-phosphate acyltransferase converts LPA into phosphatidic acid (PA or 1,2-diacyl-sn-glycerol 3-phosphate) by esterifying an acyl-group to the sn-2 position of the glycerol backbone. PA is then transferred to the inner mitochondrial membrane to continue cardiolipin synthesis. Fourth, magnesium-dependent phosphatidate cytidylyltransferase catalyzes the conversion of PA into CDP-diacylglycerol. Fifth, CDP-diacylglycerol--glycerol-3-phosphate 3-phosphatidyltransferase synthesizes phosphatidylglycerophosphate (PGP). Sixth, phosphatidylglycerophosphatase and protein-tyrosine phosphatase dephosphorylates PGP to form phosphatidylglycerol (PG). Last, cardiolipin synthase catalyzes the synthesis of cardiolipin by transferring a phosphatidyl group from a second CDP-diacylglycerol to PG. It requires a divalent metal cation cofactor.